A KEGG organism pathway
Organism: Sphingomonas sp. AAP5 (Prokaryotes > Bacteria > Alphaproteobacteria > Sphingomonas)
Genes are placed on KEGG's reference pathway by orthology. The organism may not use every step.

Reactions:
* Ammonia => L-Glutamine. ATP + L-Glutamate + Ammonia <=> ADP + Orthophosphate + L-Glutamine (R00253, EC 6.3.1.2). Catalysed by glutamine synthetase: glnA (E2E30_02785).
* L-Glutamate <=> Ammonia. L-Glutamate + NAD+ + H2O <=> 2-Oxoglutarate + Ammonia + NADH + H+ (R00243, EC 1.4.1.2). Catalysed by glutamate dehydrogenase: E2E30_00400.
* L-Glutamate <=> Ammonia. L-Glutamate + NADP+ + H2O <=> 2-Oxoglutarate + Ammonia + NADPH + H+ (R00248, EC 1.4.1.13). Catalysed by glutamate synthase (NADPH) large chain: gltB (E2E30_13855); glutamate synthase (NADPH) small chain: E2E30_13845.
* L-Glutamine => L-Glutamate. 2 L-Glutamate + NADP+ <=> L-Glutamine + 2-Oxoglutarate + NADPH + H+ (R00114, EC 1.4.1.13). Catalysed by glutamate synthase (NADPH) large chain: gltB; glutamate synthase (NADPH) small chain: E2E30_13845.
* CO2 => HCO3-. HCO3- + H+ <=> CO2 + H2O (R10092, EC 4.2.1.1). Catalysed by carbonic anhydrase: E2E30_06095, E2E30_12230.
* 2-Nitropropane => Nitrite. Ethylnitronate + Oxygen + Reduced FMN <=> Acetaldehyde + Nitrite + FMN + H2O (R00025, EC 1.13.12.16). Catalysed by nitronate monooxygenase: E2E30_04230, E2E30_13280, E2E30_18740.

This pathway is Nitrogen metabolism - Sphingomonas sp. AAP5.
KEGG pathway saap00910
Class: Metabolism > Energy metabolism
